Path2Models BMID000000141578: Ethylbenzene degradation
Organism: Anaeromyxobacter dehalogenans (strain 2CP-C)
1 reaction and 2 genes.
The model assigns no subsystems; reactions are grouped by the KEGG pathway of their KEGG reaction, so a group may be only a fragment of its pathway. Arrows are two-way because the pipeline did not curate directions.

reaction | equation | compartment | EC | gene rule | PMID
MNXR59866_i: R05506 | CoA + 3-oxo-3-phenylpropionyl-CoA ⇌ acetyl-CoA(4-) + benzoyl-CoA | intracellular | 2.3.1.-, 2.3.1.16 | Adeh_0359 or Adeh_0407 | -